One subsystem of 556261.0 (lanl/friendlyNets), a genome-scale metabolic model of Clostridium sp. D5: 12 reactions and 11 genes.
The model file names no subsystems; reactions are grouped by the subsystem or pathway that their identifiers have in BiGG, VMH, KEGG or MetaCyc, so a group may be only a fragment of its pathway.

1. chorismate:L-glutamine aminotransferase, EC 2.6.1.85
   L-Glutamine + Chorismate <-> ADC + L-Glutamate  (cytosol)
   Genes: EGB93704.1

2. 7,8-dihydropteroate:L-glutamate ligase (ADP-forming), EC 6.3.2.12, 6.3.2.17
   ATP + L-Glutamate + Dihydropteroate -> ADP + Phosphate + H+ + Dihydrofolate  (cytosol)
   Genes: (EGB92626.1 or EGB93656.1) and (EGB92626.1 or EGB93656.1)

3. Tetrahydrofolate:L-glutamate gamma-ligase (ADP-forming), EC 6.3.2.17
   ATP + L-Glutamate + Tetrahydrofolate -> THF-L-glutamate + ADP + Phosphate + H+  (cytosol)
   Genes: EGB92626.1 or EGB93656.1

4. GTP 8,9-hydrolase, EC 3.5.4.16
   H2O + GTP -> Formamidopyrimidine nucleoside triphosphate  (cytosol)
   Genes: EGB93657.1

5. formamidopyrimidine nucleoside triphosphate amidohydrolase, EC 3.5.4.16
   Formamidopyrimidine nucleoside triphosphate + H2O <-> 2,5-Diaminopyrimidine nucleoside triphosphate + Formate + H+  (cytosol)
   Genes: EGB93657.1

6. 2,5-Diaminopyrimidine nucleoside triphosphate mutase, EC 3.5.4.16
   2,5-Diaminopyrimidine nucleoside triphosphate <-> 2,5-Diamino-6-(5'-triphosphoryl-3',4'-trihydroxy-2'-oxopentyl)- amino-4-oxopyrimidine  (cytosol)
   Genes: EGB94678.1 or EGB94053.1 or EGB94677.1 or EGB93657.1

7. 2-Amino-4-hydroxy-6-(erythro-1,2,3-trihydroxypropyl) dihydropteridine triphosphate hydrolase, EC 3.5.4.16
   2,5-Diamino-6-(5'-triphosphoryl-3',4'-trihydroxy-2'-oxopentyl)- amino-4-oxopyrimidine -> 7,8-Dihydroneopterin 3'-triphosphate + H2O  (cytosol)
   Genes: EGB92159.1 or EGB93657.1

8. 2-Amino-4-hydroxy-6-(erythro-1,2,3-trihydroxypropyl) dihydropteridine triphosphate phosphohydrolase (alkaline optimum), EC 3.1.3.1
   3 H2O + 7,8-Dihydroneopterin 3'-triphosphate -> 3 Phosphate + 3 H+ + Dihydroneopterin  (cytosol)
   Genes: EGB93658.1

9. 2-amino-4-hydroxy-6-(D-erythro-1,2,3-trihydroxypropyl)-7,8-dihydropteridine glycolaldehyde-lyase, EC 4.1.2.25
   Dihydroneopterin <-> Glycolaldehyde + 6-hydroxymethyl dihydropterin  (cytosol)
   Genes: EGB93660.1

10. ATP:2-amino-4-hydroxy-6-hydroxymethyl-7,8-dihydropteridine 6'-pyrophosphotransferase, EC 2.7.6.3
   ATP + 6-hydroxymethyl dihydropterin -> AMP + H+ + 2-Amino-4-hydroxy-6-hydroxymethyl-7-8-dihydropteridinediphosphate  (cytosol)
   Genes: EGB93660.1

11. 2-amino-4-hydroxy-6-hydroxymethyl-7,8-dihydropteridine-diphosphate:4-aminobenzoate 2-amino-4-hydroxydihydropteridine-6-methenyltransferase, EC 2.5.1.15
   ABEE + 2-Amino-4-hydroxy-6-hydroxymethyl-7-8-dihydropteridinediphosphate -> PPi + H+ + Dihydropteroate  (cytosol)
   Genes: EGB93659.1 or EGB93660.1

12. 2-amino-4-hydroxy-6-hydroxymethyl-7,8-dihydropteridine:4-aminobenzoate 2-amino-4-hydroxydihydropteridine-6-methenyltransferase, EC 2.5.1.15
   ABEE + 6-hydroxymethyl dihydropterin <-> H2O + Dihydropteroate  (cytosol)
   Genes: EGB93659.1 or EGB93660.1

Genes: EGB93659.1, EGB93660.1, EGB92159.1, EGB93657.1, EGB94678.1, EGB94053.1, EGB94677.1, EGB93658.1, EGB93704.1, EGB92626.1, EGB93656.1

Subsystem: Folate biosynthesis